One subsystem of Model Exported from COBRA Toolbox (emilpaulitz/PCM), a genome-scale metabolic model of an organism or community that the file does not name: 9 reactions and 9 genes.

1. 3-isopropylbut-3-enoyl-CoA thioesterase
   H2O, water + 3-Isopropylbut-3-enoyl-CoA => 4 H+, proton + 3-Isopropyl-3-butenoic acid + CoA  (chloroplast)
   Genes: ATYo_0_1G15080
   Note: Imported from aragem model, gpr from Uniprot

2. 3-isopropylbut-3-enoyl-CoA thioesterase
   H2O, water + 3-Isopropylbut-3-enoyl-CoA => 4 H+, proton + 3-Isopropyl-3-butenoic acid + CoA  (chloroplast)
   Genes: ATYo_0_1G17480
   Note: Imported from aragem model, gpr from Uniprot

3. 3-isopropylbut-3-enoyl-CoA thioesterase
   H2O, water + 3-Isopropylbut-3-enoyl-CoA => 4 H+, proton + 3-Isopropyl-3-butenoic acid + CoA  (chloroplast)
   Genes: ATYo_0_1G41090
   Note: Imported from aragem model, gpr from Uniprot

4. 3-isopropylbut-3-enoyl-CoA thioesterase
   H2O, water + 3-Isopropylbut-3-enoyl-CoA => 4 H+, proton + 3-Isopropyl-3-butenoic acid + CoA  (chloroplast)
   Genes: ATYo_0_1G41110
   Note: Imported from aragem model, gpr from Uniprot

5. 3-isopropylbut-3-enoyl-CoA thioesterase
   H2O, water + 3-Isopropylbut-3-enoyl-CoA => 4 H+, proton + 3-Isopropyl-3-butenoic acid + CoA  (chloroplast)
   Genes: ATYo_0_1G61010
   Note: Imported from aragem model, gpr from Uniprot

6. 3-isopropylbut-3-enoyl-CoA thioesterase
   H2O, water + 3-Isopropylbut-3-enoyl-CoA => 4 H+, proton + 3-Isopropyl-3-butenoic acid + CoA  (chloroplast)
   Genes: ATYo_0_1G61040
   Note: Imported from aragem model, gpr from Uniprot

7. 3-isopropylbut-3-enoyl-CoA thioesterase
   H2O, water + 3-Isopropylbut-3-enoyl-CoA => 4 H+, proton + 3-Isopropyl-3-butenoic acid + CoA  (chloroplast)
   Genes: ATYo_0_2G30050
   Note: Imported from aragem model, gpr from Uniprot

8. 3-isopropylbut-3-enoyl-CoA thioesterase
   H2O, water + 3-Isopropylbut-3-enoyl-CoA => 4 H+, proton + 3-Isopropyl-3-butenoic acid + CoA  (chloroplast)
   Genes: ATYo_0_3G34150
   Note: Imported from aragem model, gpr from Uniprot

9. 5-exo-hydroxycamphor:NAD+ oxidoreductase
   (+)-exo-5-Hydroxycamphor + NAD+ => NADH + H+, proton + (+)-Bornane-2,5-dione  (chloroplast)
   Genes: ATYo_0_1G32840
   Note: Evidence and GPR from Uniprot or BRENDA

Genes: ATYo_0_1G15080, ATYo_0_1G17480, ATYo_0_1G41090, ATYo_0_1G41110, ATYo_0_1G61010, ATYo_0_1G61040, ATYo_0_2G30050, ATYo_0_3G34150, ATYo_0_1G32840

Subsystem: Pinene, camphor and geraniol degradation